Nucleotide metabolism - Gordonia rubripertincta
KEGG pathway gru01232
Organism: Gordonia rubripertincta (Prokaryotes > Bacteria > Actinomycetota > Gordonia)
Projected from a reference pathway through KEGG orthologs, so not all of it need apply to this organism.
Class: Pathway map

## Deoxyribonucleotide biosynthesis, ADP/GDP/CDP/UDP => dATP/dGTP/dCTP/dUTP (module M00053, complete in this genome)
(1) ADP => dADP. dADP + Thioredoxin disulfide + H2O <=> Thioredoxin + ADP (R02017, EC 1.17.4.1). Catalysed by ribonucleoside-diphosphate reductase alpha chain: nrdE (GCWB2_17110); ribonucleoside-diphosphate reductase beta chain: nrdF2 (GCWB2_17105), nrdB (GCWB2_22265).
(2) dADP <=> dATP. ATP + dADP <=> ADP + dATP (R01137, EC 2.7.4.6). Catalysed by nucleoside-diphosphate kinase: ndkA (GCWB2_15040).
(3) New starting compound: GDP => dGDP. dGDP + Thioredoxin disulfide + H2O <=> GDP + Thioredoxin (R02019, EC 1.17.4.1). Catalysed by ribonucleoside-diphosphate reductase alpha chain: nrdE; ribonucleoside-diphosphate reductase beta chain: nrdF2, nrdB.
(4) dGDP <=> dGTP. ATP + dGDP <=> ADP + dGTP (R01857, EC 2.7.4.6). Catalysed by nucleoside-diphosphate kinase: ndkA.
(5) New starting compound: CDP => dCDP. dCDP + Thioredoxin disulfide + H2O <=> Thioredoxin + CDP (R02024, EC 1.17.4.1). Catalysed by ribonucleoside-diphosphate reductase alpha chain: nrdE; ribonucleoside-diphosphate reductase beta chain: nrdF2, nrdB.
(6) dCDP <=> dCTP. ATP + dCDP <=> ADP + dCTP (R02326, EC 2.7.4.6). Catalysed by nucleoside-diphosphate kinase: ndkA.
(7) New starting compound: UDP <=> dUDP. dUDP + Thioredoxin disulfide + H2O <=> Thioredoxin + UDP (R02018, EC 1.17.4.1). Catalysed by ribonucleoside-diphosphate reductase alpha chain: nrdE; ribonucleoside-diphosphate reductase beta chain: nrdF2, nrdB.
(8) dUDP <=> dUTP. ATP + dUDP <=> ADP + dUTP (R02331, EC 2.7.4.6). Catalysed by nucleoside-diphosphate kinase: ndkA.

## Pyrimidine deoxyribonucleotide biosynthesis, UDP => dTTP (module M00938, complete in this genome)
(1) UDP <=> dUDP. Reaction R02018 (nrdE, nrdF2, nrdB), as in step 7 of module M00053.
(2) dUDP <=> dUTP. Reaction R02331 (ndkA), as in step 8 of module M00053.
(3) dUTP => dUMP. dUTP + H2O <=> dUMP + Diphosphate (R02100, EC 3.6.1.23). Catalysed by dUTP diphosphatase: dut (GCWB2_14085).
(4) dUMP => dTMP. dUMP + 5,10-Methylenetetrahydrofolate <=> Dihydrofolate + dTMP (R02101, EC 2.1.1.45). Catalysed by thymidylate synthase: thyA (GCWB2_14405). Alternatively: 5,10-Methylenetetrahydrofolate + dUMP + NADPH + H+ <=> Tetrahydrofolate + dTMP + NADP+ (R06613, EC 2.1.1.148). Catalysed by thymidylate synthase (FAD): thyX (GCWB2_14380).
(5) dTMP => dTDP. ATP + dTMP <=> ADP + dTDP (R02094, EC 2.7.4.9). Catalysed by dTMP kinase: tmk (GCWB2_18545).
(6) dTDP <=> dTTP. ATP + dTDP <=> ADP + dTTP (R02093, EC 2.7.4.6). Catalysed by nucleoside-diphosphate kinase: ndkA.

## Guanine ribonucleotide biosynthesis, IMP => GDP,GTP (module M00050, complete in this genome)
(1) IMP => Xanthosine 5'-phosphate. IMP + NAD+ + H2O <=> Xanthosine 5'-phosphate + NADH + H+ (R01130, EC 1.1.1.205). Catalysed by IMP dehydrogenase: guaB1 (GCWB2_08500), GCWB2_08505.
(2) Xanthosine 5'-phosphate => GMP. ATP + Xanthosine 5'-phosphate + Ammonia <=> AMP + Diphosphate + GMP (R01230, EC 6.3.5.2). Catalysed by GMP synthase (glutamine-hydrolysing): guaA1 (GCWB2_08530), GCWB2_08695, guaA2 (GCWB2_20610), GCWB2_22985. Alternatively: ATP + Xanthosine 5'-phosphate + L-Glutamine + H2O <=> AMP + Diphosphate + GMP + L-Glutamate (R01231, EC 6.3.5.2). Catalysed by GMP synthase (glutamine-hydrolysing): guaA1, GCWB2_08695, guaA2, GCWB2_22985.
(3) GMP <=> GDP. ATP + GMP <=> ADP + GDP (R00332, EC 2.7.4.8). Catalysed by guanylate kinase: gmk (GCWB2_13615).
(4) GDP <=> GTP. ATP + GDP <=> ADP + GTP (R00330, EC 2.7.4.6). Catalysed by nucleoside-diphosphate kinase: ndkA.

## Pyrimidine ribonucleotide biosynthesis, UMP => UDP/UTP,CDP/CTP (module M00052, complete in this genome)
(1) UMP <=> UDP. ATP + UMP <=> ADP + UDP (R00158, EC 2.7.4.22). Catalysed by uridylate kinase: pyrH (GCWB2_14770).
(2) UDP <=> UTP. ATP + UDP <=> ADP + UTP (R00156, EC 2.7.4.6). Catalysed by nucleoside-diphosphate kinase: ndkA.
(3) UTP => CTP. ATP + UTP + Ammonia <=> ADP + Orthophosphate + CTP (R00571, EC 6.3.4.2). Catalysed by CTP synthase: pyrG (GCWB2_10385). Alternatively: ATP + UTP + L-Glutamine + H2O <=> ADP + Orthophosphate + CTP + L-Glutamate (R00573, EC 6.3.4.2). Catalysed by CTP synthase: pyrG.
(4) CTP <=> CDP. ATP + CDP <=> ADP + CTP (R00570, EC 2.7.4.6). Catalysed by nucleoside-diphosphate kinase: ndkA.

## Adenine ribonucleotide degradation, AMP => Urate (module M00958, complete in this genome)
(1) AMP => IMP. Reaction R00181. No gene is listed for this step.
(2) IMP => Inosine. IMP + H2O <=> Inosine + Orthophosphate (R01126, EC 3.1.3.5). Catalysed by 5'-nucleotidase: GCWB2_08970.
(3) From the substrate of step 1: AMP => Adenosine. AMP + H2O <=> Adenosine + Orthophosphate (R00183, EC 3.1.3.5). Catalysed by 5'-nucleotidase: GCWB2_08970.
(4) Adenosine => Inosine. Adenosine + H2O <=> Inosine + Ammonia (R01560, EC 3.5.4.4). Catalysed by adenosine deaminase: GCWB2_08755; purine-nucleoside/S-methyl-5'-thioadenosine phosphorylase / adenosine deaminase: yfiH (GCWB2_15620).
(5) Inosine <=> Hypoxanthine. Inosine + Orthophosphate <=> Hypoxanthine + alpha-D-Ribose 1-phosphate (R01863, EC 2.4.2.1). Catalysed by purine-nucleoside phosphorylase: punA (GCWB2_08785); purine-nucleoside/S-methyl-5'-thioadenosine phosphorylase / adenosine deaminase: yfiH; purine/pyrimidine-nucleoside phosphorylase: GCWB2_13460.
(6) Hypoxanthine => Xanthine. Hypoxanthine + NAD+ + H2O <=> Xanthine + NADH + H+ (R01768, EC 1.17.1.4). Catalysed by xanthine dehydrogenase YagR molybdenum-binding subunit: hcrA (GCWB2_08950); xanthine dehydrogenase YagS FAD-binding subunit: hcrB (GCWB2_08955); xanthine dehydrogenase YagT iron-sulfur-binding subunit: cdhC (GCWB2_08960).
(7) Xanthine => Urate. Xanthine + NAD+ + H2O <=> Urate + NADH + H+ (R02103, EC 1.17.1.4). Catalysed by xanthine dehydrogenase YagR molybdenum-binding subunit: hcrA; xanthine dehydrogenase YagS FAD-binding subunit: hcrB; xanthine dehydrogenase YagT iron-sulfur-binding subunit: cdhC.

## Adenine ribonucleotide biosynthesis, IMP => ADP,ATP (module M00049, complete in this genome)
(1) IMP => N6-(1,2-Dicarboxyethyl)-AMP. GTP + IMP + L-Aspartate <=> GDP + Orthophosphate + N6-(1,2-Dicarboxyethyl)-AMP (R01135, EC 6.3.4.4). Catalysed by adenylosuccinate synthase: purA (GCWB2_20300).
(2) N6-(1,2-Dicarboxyethyl)-AMP => AMP. N6-(1,2-Dicarboxyethyl)-AMP <=> Fumarate + AMP (R01083, EC 4.3.2.2). Catalysed by adenylosuccinate lyase: purB (GCWB2_03860).
(3) AMP <=> ADP. ATP + AMP <=> 2 ADP (R00127, EC 2.7.4.3). Catalysed by adenylate kinase: adk (GCWB2_18740).
(4) ADP <=> ATP. ATP + NDP <=> ADP + Nucleoside triphosphate (R00331, EC 2.7.4.6). Catalysed by nucleoside-diphosphate kinase: ndkA.

## Guanine ribonucleotide degradation, GMP => Urate (module M00959, complete in this genome)
(1) GMP => Guanosine. GMP + H2O <=> Guanosine + Orthophosphate (R01227, EC 3.1.3.5). Catalysed by 5'-nucleotidase: GCWB2_08970.
(2) Guanosine <=> Guanine. Guanosine + Orthophosphate <=> Guanine + alpha-D-Ribose 1-phosphate (R02147, EC 2.4.2.1). Catalysed by purine-nucleoside phosphorylase: punA; purine-nucleoside/S-methyl-5'-thioadenosine phosphorylase / adenosine deaminase: yfiH; purine/pyrimidine-nucleoside phosphorylase: GCWB2_13460.
(3) Guanine => Xanthine. Guanine + H2O <=> Xanthine + Ammonia (R01676, EC 3.5.4.3). Catalysed by guanine deaminase: guaD (GCWB2_09975).
(4) Xanthine => Urate. Reaction R02103 (hcrA, hcrB, cdhC), as in step 7 of module M00958.

## Further reactions
  Adenine <=> AMP. AMP + Diphosphate <=> Adenine + 5-Phospho-alpha-D-ribose 1-diphosphate (R00190, EC 2.4.2.7). Catalysed by adenine phosphoribosyltransferase: apt (GCWB2_13775).
  Hypoxanthine => IMP. IMP + Diphosphate <=> Hypoxanthine + 5-Phospho-alpha-D-ribose 1-diphosphate (R01132, EC 2.4.2.8). Catalysed by hypoxanthine phosphoribosyltransferase: hpt (GCWB2_20165).
  GMP => IMP. IMP + Ammonia + NADP+ <=> GMP + NADPH + H+ (R01134, EC 1.7.1.7). Catalysed by GMP reductase: guaB2 (GCWB2_10755).
  dGTP => Deoxyguanosine. dGTP + H2O <=> Deoxyguanosine + Triphosphate (R01856, EC 3.1.5.1). Catalysed by dGTPase: dgt (GCWB2_16345).
  dGMP => Deoxyguanosine. dGMP + H2O <=> Deoxyguanosine + Orthophosphate (R01968, EC 3.1.3.5). Catalysed by 5'-nucleotidase: GCWB2_08970.
  Deoxyguanosine <=> Guanine. Deoxyguanosine + Orthophosphate <=> Guanine + 2-Deoxy-D-ribose 1-phosphate (R01969, EC 2.4.2.1). Catalysed by purine-nucleoside phosphorylase: punA.
  Guanine => GMP. GMP + Diphosphate <=> Guanine + 5-Phospho-alpha-D-ribose 1-diphosphate (R01229, EC 2.4.2.8). Catalysed by hypoxanthine phosphoribosyltransferase: hpt.
  dGMP <=> dGDP. ATP + dGMP <=> ADP + dGDP (R02090, EC 2.7.4.8). Catalysed by guanylate kinase: gmk.
  Cytosine => Uracil. Cytosine + H2O <=> Uracil + Ammonia (R00974, EC 3.5.4.1). Catalysed by cytosine/creatinine deaminase: tadA2 (GCWB2_17600).
  Uracil => UMP. UMP + Diphosphate <=> Uracil + 5-Phospho-alpha-D-ribose 1-diphosphate (R00966, EC 2.4.2.9). Catalysed by uracil phosphoribosyltransferase: upp1 (GCWB2_08775), upp2 (GCWB2_10920); pyrimidine operon attenuation protein / uracil phosphoribosyltransferase: pyrR (GCWB2_13655).
  UMP => Uridine. UMP + H2O <=> Uridine + Orthophosphate (R00963, EC 3.1.3.5). Catalysed by 5'-nucleotidase: GCWB2_08970.
  Uridine <=> Uracil. Uridine + Orthophosphate <=> Uracil + alpha-D-Ribose 1-phosphate (R01876, EC 2.4.2.2). Catalysed by purine/pyrimidine-nucleoside phosphorylase: GCWB2_13460.
  CMP => Cytidine. CMP + H2O <=> Cytidine + Orthophosphate (R00511, EC 3.1.3.5). Catalysed by 5'-nucleotidase: GCWB2_08970.
  CMP <=> CDP. ATP + CMP <=> ADP + CDP (R00512, EC 2.7.4.25). Catalysed by CMP/dCMP kinase: cmk (GCWB2_10420).
  Cytidine => Uridine. Cytidine + H2O <=> Uridine + Ammonia (R01878, EC 3.5.4.5). Catalysed by cytidine deaminase: cdd (GCWB2_08745).
  Cytidine <=> Cytosine. Cytidine + Orthophosphate <=> Cytosine + alpha-D-Ribose 1-phosphate (R02296, EC 2.4.2.2). Catalysed by purine/pyrimidine-nucleoside phosphorylase: GCWB2_13460.
  dUMP => dUDP. ATP + dUMP <=> ADP + dUDP (R02098, EC 2.7.4.9). Catalysed by dTMP kinase: tmk.
  dUMP => Deoxyuridine. dUMP + H2O <=> Deoxyuridine + Orthophosphate (R02102, EC 3.1.3.5). Catalysed by 5'-nucleotidase: GCWB2_08970.
  dCMP => Deoxycytidine. dCMP + H2O <=> Deoxycytidine + Orthophosphate (R01664, EC 3.1.3.5). Catalysed by 5'-nucleotidase: GCWB2_08970.
  dCMP <=> dCDP. ATP + dCMP <=> ADP + dCDP (R01665, EC 2.7.4.25). Catalysed by CMP/dCMP kinase: cmk.
  Deoxycytidine => Deoxyuridine. Deoxycytidine + H2O <=> Deoxyuridine + Ammonia (R02485, EC 3.5.4.5). Catalysed by cytidine deaminase: cdd.
  dCTP => dUTP. dCTP + H2O <=> dUTP + Ammonia (R02325, EC 3.5.4.13). Catalysed by dCTP deaminase: dcd (GCWB2_21705).
  dTMP => Thymidine. dTMP + H2O <=> Thymidine + Orthophosphate (R01569, EC 3.1.3.5). Catalysed by 5'-nucleotidase: GCWB2_08970.
  Thymidine <=> Thymine. Thymidine + Orthophosphate <=> Thymine + 2-Deoxy-D-ribose 1-phosphate (R01570, EC 2.4.2.2, 2.4.2.4). Catalysed by thymidine phosphorylase: pdp (GCWB2_08750); purine/pyrimidine-nucleoside phosphorylase: GCWB2_13460.
  dTTP => dTMP. dTTP + H2O <=> dTMP + Diphosphate (R11323, EC 3.6.1.9, 3.6.1.-). Catalysed by nucleoside triphosphate diphosphatase: mazG (GCWB2_07755); nucleoside triphosphate pyrophosphatase: maf (GCWB2_09010).
  Inosine => Hypoxanthine. Inosine + H2O <=> Hypoxanthine + D-Ribose (R01770, EC 3.2.2.1). Catalysed by purine nucleosidase: rihA (GCWB2_13200).
  Adenosine <=> AMP. ATP + Adenosine <=> ADP + AMP (R00185, EC 2.7.1.20). Catalysed by adenosine kinase: adoK (GCWB2_15885).
  Adenosine => Adenine. Adenosine + H2O <=> Adenine + D-Ribose (R01245, EC 3.2.2.1). Catalysed by purine nucleosidase: rihA.
  Adenosine <=> Adenine. Adenosine + Orthophosphate <=> Adenine + alpha-D-Ribose 1-phosphate (R01561, EC 2.4.2.1). Catalysed by purine-nucleoside phosphorylase: punA; purine-nucleoside/S-methyl-5'-thioadenosine phosphorylase / adenosine deaminase: yfiH; purine/pyrimidine-nucleoside phosphorylase: GCWB2_13460.
  Xanthine => Xanthosine 5'-phosphate. Xanthosine 5'-phosphate + Diphosphate <=> Xanthine + 5-Phospho-alpha-D-ribose 1-diphosphate (R02142, EC 2.4.2.8). Catalysed by hypoxanthine phosphoribosyltransferase: hpt.
  Xanthosine 5'-phosphate => Xanthosine. Xanthosine 5'-phosphate + H2O <=> Xanthosine + Orthophosphate (R02719, EC 3.1.3.5). Catalysed by 5'-nucleotidase: GCWB2_08970.
  Xanthosine => Xanthine. Xanthosine + H2O <=> Xanthine + D-Ribose (R02143, EC 3.2.2.1). Catalysed by purine nucleosidase: rihA.
  Xanthosine <=> Xanthine. Xanthosine + Orthophosphate <=> Xanthine + alpha-D-Ribose 1-phosphate (R02297, EC 2.4.2.1). Catalysed by purine-nucleoside phosphorylase: punA; purine/pyrimidine-nucleoside phosphorylase: GCWB2_13460.
  ATP => AMP. ATP + H2O <=> AMP + Diphosphate (R00087, EC 3.6.1.9). Catalysed by nucleoside triphosphate diphosphatase: mazG.
  GTP => GMP. GTP + H2O <=> GMP + Diphosphate (R00426, EC 3.6.1.9). Catalysed by nucleoside triphosphate diphosphatase: mazG.
  UTP => UMP. UTP + H2O <=> UMP + Diphosphate (R00662, EC 3.6.1.9, 3.6.1.-). Catalysed by nucleoside triphosphate diphosphatase: mazG; nucleoside triphosphate pyrophosphatase: maf.
  CTP => CMP. CTP + H2O <=> CMP + Diphosphate (R00515, EC 3.6.1.9, 3.6.1.-). Catalysed by nucleoside triphosphate diphosphatase: mazG; nucleoside triphosphate pyrophosphatase: maf.
  Guanosine => Guanine. Guanosine + H2O <=> Guanine + D-Ribose (R01677, EC 3.2.2.1). Catalysed by purine nucleosidase: rihA.
  XTP => Xanthosine 5'-phosphate. XTP + H2O <=> Xanthosine 5'-phosphate + Diphosphate (R02720, EC 3.6.1.66). Catalysed by XTP/dITP diphosphohydrolase: GCWB2_09610.
  dIDP <=> dITP. ATP + dIDP <=> ADP + dITP (R03530, EC 2.7.4.6). Catalysed by nucleoside-diphosphate kinase: ndkA.
  dITP => 2'-Deoxyinosine 5'-phosphate. dITP + H2O <=> 2'-Deoxyinosine 5'-phosphate + Diphosphate (R03531, EC 3.6.1.66). Catalysed by XTP/dITP diphosphohydrolase: GCWB2_09610.
  2'-Deoxyinosine 5'-phosphate => Deoxyinosine. 2'-Deoxyinosine 5'-phosphate + H2O <=> Deoxyinosine + Orthophosphate (R12958, EC 3.1.3.5). Catalysed by 5'-nucleotidase: GCWB2_08970.
  Deoxyinosine <=> Hypoxanthine. Deoxyinosine + Orthophosphate <=> Hypoxanthine + 2-Deoxy-D-ribose 1-phosphate (R02748, EC 2.4.2.1). Catalysed by purine-nucleoside phosphorylase: punA.
  IDP <=> ITP. ATP + IDP <=> ADP + ITP (R00722, EC 2.7.4.6). Catalysed by nucleoside-diphosphate kinase: ndkA.
  dAMP <=> dADP. ATP + dAMP <=> ADP + dADP (R01547, EC 2.7.4.3). Catalysed by adenylate kinase: adk.
  dAMP => Deoxyadenosine. dAMP + H2O <=> Deoxyadenosine + Orthophosphate (R02088, EC 3.1.3.5). Catalysed by 5'-nucleotidase: GCWB2_08970.
  Deoxyadenosine => Deoxyinosine. Deoxyadenosine + H2O <=> Deoxyinosine + Ammonia (R02556, EC 3.5.4.4). Catalysed by adenosine deaminase: GCWB2_08755.
  Deoxyadenosine <=> Adenine. Deoxyadenosine + Orthophosphate <=> Adenine + 2-Deoxy-D-ribose 1-phosphate (R02557, EC 2.4.2.1). Catalysed by purine-nucleoside phosphorylase: punA.

## Modules complete in this genome
  Adenine ribonucleotide biosynthesis, IMP => ADP,ATP (M00049)
  Guanine ribonucleotide biosynthesis, IMP => GDP,GTP (M00050)
  Pyrimidine ribonucleotide biosynthesis, UMP => UDP/UTP,CDP/CTP (M00052)
  Deoxyribonucleotide biosynthesis, ADP/GDP/CDP/UDP => dATP/dGTP/dCTP/dUTP (M00053)
  Pyrimidine deoxyribonucleotide biosynthesis, UDP => dTTP (M00938)
  Guanine ribonucleotide degradation, GMP => Urate (M00959)
  Adenine ribonucleotide degradation, AMP => Urate (M00958)
